One subsystem of 24_shewanella_putrefaciens_gca_002157365 (hariszaf/metabolic_toy_model), a genome-scale metabolic model of an organism or community that the file does not name: 9 reactions and 11 genes.
The model file names no subsystems; reactions are grouped by the subsystem or pathway that their identifiers have in BiGG, VMH, KEGG or MetaCyc, so a group may be only a fragment of its pathway.

1. 5-methyltetrahydrofolate:NADP+ oxidoreductase, EC 1.5.1.20
   NADP + 5-Methyltetrahydrofolate <-> NADPH + H+ + 5-10-Methylenetetrahydrofolate  (cytosol)
   Genes: ENSB:Eri4cn3fa435ei_

2. 5,10-methylenetetrahydrofolate:NADP+ oxidoreductase, EC 1.5.1.5
   NADP + 5-10-Methylenetetrahydrofolate <-> NADPH + 5-10-Methenyltetrahydrofolate  (cytosol)
   Genes: ENSB:qQerMZAVX7NqIic

3. 5,10-Methenyltetrahydrofolate 5-hydrolase(decyclizing), EC 3.5.4.9
   H2O + 5-10-Methenyltetrahydrofolate <-> H+ + 10-Formyltetrahydrofolate  (cytosol)
   Genes: ENSB:qQerMZAVX7NqIic

4. rxn03005, EC 2.1.2.2
   2 H+ + Tetrahydrofolate + N-Formyl-GAR <-> H2O + 5-10-Methenyltetrahydrofolate + GAR  (cytosol)
   Genes: ENSB:x1bu7OK0ouvlWEF

5. S-Aminomethyldihydrolipoylprotein:(6S)-tetrahydrofolate aminomethyltransferase (ammonia-forming), EC 2.1.2.10
   H2O + 5-10-Methenyltetrahydrofolate <-> H+ + 5-Formyltetrahydrofolate  (cytosol)
   Genes: ENSB:s1z5uPpuHDZwy4n

6. 5-Formyltetrahydrofolate cyclo-ligase (ADP-forming), EC 6.3.3.2
   ATP + 5-Formyltetrahydrofolate -> ADP + Phosphate + 5-10-Methenyltetrahydrofolate  (cytosol)
   Genes: ENSB:vhxsjOtvPDhxzQE

7. Formate:tetrahydrofolate ligase (ADP-forming), EC 6.3.4.3
   ATP + Formate + Tetrahydrofolate -> ADP + Phosphate + 10-Formyltetrahydrofolate  (cytosol)
   Genes: ENSB:8wBx0aljzsquVNc

8. 5,6,7,8-Tetrahydrofolate:NADP+ oxidoreductase, EC 1.5.1.3
   NADP + Tetrahydrofolate <-> NADPH + H+ + Dihydrofolate  (cytosol)
   Genes: ENSB:hbjdQpWXdBzEkq5 or ENSB:6A-0PFK-s5wJHlN or ENSB:Z0a7xFMdA43MmpV or ENSB:YTWTthC_l36PYm7 or ENSB:1WbyT74hHH0Vg8W

9. Dihydrofolate:NADP+ oxidoreductase, EC 1.5.1.3
   NADP + Dihydrofolate <-> NADPH + H+ + Folate  (cytosol)
   Genes: ENSB:hbjdQpWXdBzEkq5 or ENSB:6A-0PFK-s5wJHlN or ENSB:Z0a7xFMdA43MmpV or ENSB:YTWTthC_l36PYm7 or ENSB:1WbyT74hHH0Vg8W

Genes: ENSB:Eri4cn3fa435ei_, ENSB:qQerMZAVX7NqIic, ENSB:vhxsjOtvPDhxzQE, ENSB:8wBx0aljzsquVNc, ENSB:x1bu7OK0ouvlWEF, ENSB:s1z5uPpuHDZwy4n, ENSB:hbjdQpWXdBzEkq5, ENSB:6A-0PFK-s5wJHlN, ENSB:Z0a7xFMdA43MmpV, ENSB:YTWTthC_l36PYm7, ENSB:1WbyT74hHH0Vg8W

Subsystem: One carbon pool by folate